Metabolic pathways - Labeo rohita (rohu) (part 1 of 13)
KEGG pathway lroh01100
Organism: Labeo rohita (rohu) (Eukaryotes > Animals > Fishes > Cypriniformes)
Derived from the reference map by orthology, which does not show that the pathway is active here.
Class: Pathway map

Fatty acid biosynthesis, elongation (module M00083, complete in this genome):
(1) Acetyl-[acyl-carrier protein] + Malonyl-[acyl-carrier protein] <=> Acetoacetyl-[acp]. Acetyl-[acyl-carrier protein] + Malonyl-[acyl-carrier protein] <=> Acetoacetyl-[acp] + CO2 + Acyl-carrier protein (R04355, EC 2.3.1.179, 2.3.1.85). Catalysed by fatty acid synthase, animal type: fasn (127173767); 3-oxoacyl-[acyl-carrier-protein] synthase II: oxsm (127181404).
(2) Acetoacetyl-[acp] <=> (3R)-3-Hydroxybutanoyl-[acyl-carrier protein]. (3R)-3-Hydroxybutanoyl-[acyl-carrier protein] + NADP+ <=> Acetoacetyl-[acp] + NADPH + H+ (R04533, EC 2.3.1.85, 1.1.1.-). Catalysed by fatty acid synthase, animal type: fasn; carbonyl reductase 4 / 3-oxoacyl-[acyl-carrier protein] reductase beta subunit: cbr4 (127182743).
(3) (3R)-3-Hydroxybutanoyl-[acyl-carrier protein] <=> But-2-enoyl-[acyl-carrier protein]. (3R)-3-Hydroxybutanoyl-[acyl-carrier protein] <=> But-2-enoyl-[acyl-carrier protein] + H2O (R04428, EC 2.3.1.85, 4.2.1.-). Catalysed by fatty acid synthase, animal type: fasn; 3-hydroxyacyl-thioester dehydratase, animal type: 127153159.
(4) But-2-enoyl-[acyl-carrier protein] <=> Butyryl-[acp]. Butyryl-[acp] + NADP+ <=> But-2-enoyl-[acyl-carrier protein] + NADPH + H+ (R04430, EC 2.3.1.85, 1.3.1.-). Catalysed by fatty acid synthase, animal type: fasn; mitochondrial enoyl-[acyl-carrier protein] reductase / trans-2-enoyl-CoA reductase: mecr (127178456), 127182907.
(5) Butyryl-[acp] + Malonyl-[acyl-carrier protein] <=> 3-Oxohexanoyl-[acp]. Butyryl-[acp] + Malonyl-[acyl-carrier protein] <=> 3-Oxohexanoyl-[acp] + CO2 + Acyl-carrier protein (R04952, EC 2.3.1.179, 2.3.1.85). Catalysed by fatty acid synthase, animal type: fasn; 3-oxoacyl-[acyl-carrier-protein] synthase II: oxsm.
(6) 3-Oxohexanoyl-[acp] <=> (3R)-3-Hydroxyhexanoyl-[acyl-carrier protein]. (3R)-3-Hydroxyhexanoyl-[acyl-carrier protein] + NADP+ <=> 3-Oxohexanoyl-[acp] + NADPH + H+ (R04953, EC 2.3.1.85, 1.1.1.-). Catalysed by fatty acid synthase, animal type: fasn; carbonyl reductase 4 / 3-oxoacyl-[acyl-carrier protein] reductase beta subunit: cbr4.
(7) (3R)-3-Hydroxyhexanoyl-[acyl-carrier protein] <=> trans-Hex-2-enoyl-[acp]. (3R)-3-Hydroxyhexanoyl-[acyl-carrier protein] <=> trans-Hex-2-enoyl-[acp] + H2O (R04954, EC 2.3.1.85, 4.2.1.-). Catalysed by fatty acid synthase, animal type: fasn; 3-hydroxyacyl-thioester dehydratase, animal type: 127153159.
(8) trans-Hex-2-enoyl-[acp] <=> Hexanoyl-[acp]. Hexanoyl-[acp] + NADP+ <=> trans-Hex-2-enoyl-[acp] + NADPH + H+ (R04956, EC 2.3.1.85, 1.3.1.-). Catalysed by fatty acid synthase, animal type: fasn; mitochondrial enoyl-[acyl-carrier protein] reductase / trans-2-enoyl-CoA reductase: mecr, 127182907.
(9) Hexanoyl-[acp] + Malonyl-[acyl-carrier protein] <=> 3-Oxooctanoyl-[acp]. Hexanoyl-[acp] + Malonyl-[acyl-carrier protein] <=> 3-Oxooctanoyl-[acp] + CO2 + Acyl-carrier protein (R04957, EC 2.3.1.179, 2.3.1.85). Catalysed by fatty acid synthase, animal type: fasn; 3-oxoacyl-[acyl-carrier-protein] synthase II: oxsm.
(10) 3-Oxooctanoyl-[acp] <=> (3R)-3-Hydroxyoctanoyl-[acyl-carrier protein]. (3R)-3-Hydroxyoctanoyl-[acyl-carrier protein] + NADP+ <=> 3-Oxooctanoyl-[acp] + NADPH + H+ (R04536, EC 2.3.1.85, 1.1.1.-). Catalysed by fatty acid synthase, animal type: fasn; carbonyl reductase 4 / 3-oxoacyl-[acyl-carrier protein] reductase beta subunit: cbr4.
(11) (3R)-3-Hydroxyoctanoyl-[acyl-carrier protein] <=> trans-Oct-2-enoyl-[acp]. (3R)-3-Hydroxyoctanoyl-[acyl-carrier protein] <=> trans-Oct-2-enoyl-[acp] + H2O (R04537, EC 2.3.1.85, 4.2.1.-). Catalysed by fatty acid synthase, animal type: fasn; 3-hydroxyacyl-thioester dehydratase, animal type: 127153159.
(12) trans-Oct-2-enoyl-[acp] <=> Octanoyl-[acp]. Octanoyl-[acp] + NADP+ <=> trans-Oct-2-enoyl-[acp] + NADPH + H+ (R04959, EC 2.3.1.85, 1.3.1.-). Catalysed by fatty acid synthase, animal type: fasn; mitochondrial enoyl-[acyl-carrier protein] reductase / trans-2-enoyl-CoA reductase: mecr, 127182907.
(13) Octanoyl-[acp] + Malonyl-[acyl-carrier protein] <=> 3-Oxodecanoyl-[acp]. Octanoyl-[acp] + Malonyl-[acyl-carrier protein] <=> 3-Oxodecanoyl-[acp] + CO2 + Acyl-carrier protein (R04960, EC 2.3.1.179, 2.3.1.85). Catalysed by fatty acid synthase, animal type: fasn; 3-oxoacyl-[acyl-carrier-protein] synthase II: oxsm.
(14) 3-Oxodecanoyl-[acp] <=> (3R)-3-Hydroxydecanoyl-[acyl-carrier protein]. (3R)-3-Hydroxydecanoyl-[acyl-carrier protein] + NADP+ <=> 3-Oxodecanoyl-[acp] + NADPH (R04534, EC 2.3.1.85, 1.1.1.-). Catalysed by fatty acid synthase, animal type: fasn; carbonyl reductase 4 / 3-oxoacyl-[acyl-carrier protein] reductase beta subunit: cbr4.
(15) (3R)-3-Hydroxydecanoyl-[acyl-carrier protein] <=> trans-Dec-2-enoyl-[acp]. (3R)-3-Hydroxydecanoyl-[acyl-carrier protein] <=> trans-Dec-2-enoyl-[acp] + H2O (R04535, EC 2.3.1.85, 4.2.1.-). Catalysed by fatty acid synthase, animal type: fasn; 3-hydroxyacyl-thioester dehydratase, animal type: 127153159.
(16) trans-Dec-2-enoyl-[acp] <=> Decanoyl-[acp]. Decanoyl-[acp] + NADP+ <=> trans-Dec-2-enoyl-[acp] + NADPH + H+ (R04962, EC 2.3.1.85, 1.3.1.-). Catalysed by fatty acid synthase, animal type: fasn; mitochondrial enoyl-[acyl-carrier protein] reductase / trans-2-enoyl-CoA reductase: mecr, 127182907.
(17) Decanoyl-[acp] + Malonyl-[acyl-carrier protein] <=> 3-Oxododecanoyl-[acp]. Decanoyl-[acp] + Malonyl-[acyl-carrier protein] <=> 3-Oxododecanoyl-[acp] + CO2 + Acyl-carrier protein (R04963, EC 2.3.1.179, 2.3.1.85). Catalysed by fatty acid synthase, animal type: fasn; 3-oxoacyl-[acyl-carrier-protein] synthase II: oxsm.
(18) 3-Oxododecanoyl-[acp] <=> (3R)-3-Hydroxydodecanoyl-[acyl-carrier protein]. (3R)-3-Hydroxydodecanoyl-[acyl-carrier protein] + NADP+ <=> 3-Oxododecanoyl-[acp] + NADPH + H+ (R04964, EC 2.3.1.85, 1.1.1.-). Catalysed by fatty acid synthase, animal type: fasn; carbonyl reductase 4 / 3-oxoacyl-[acyl-carrier protein] reductase beta subunit: cbr4.
(19) (3R)-3-Hydroxydodecanoyl-[acyl-carrier protein] <=> trans-Dodec-2-enoyl-[acp]. (3R)-3-Hydroxydodecanoyl-[acyl-carrier protein] <=> trans-Dodec-2-enoyl-[acp] + H2O (R04965, EC 2.3.1.85, 4.2.1.-). Catalysed by fatty acid synthase, animal type: fasn; 3-hydroxyacyl-thioester dehydratase, animal type: 127153159.
(20) trans-Dodec-2-enoyl-[acp] <=> Dodecanoyl-[acyl-carrier protein]. Dodecanoyl-[acyl-carrier protein] + NADP+ <=> trans-Dodec-2-enoyl-[acp] + NADPH + H+ (R04725, EC 2.3.1.85, 1.3.1.-). Catalysed by fatty acid synthase, animal type: fasn; mitochondrial enoyl-[acyl-carrier protein] reductase / trans-2-enoyl-CoA reductase: mecr, 127182907.
(21) Dodecanoyl-[acyl-carrier protein] + Malonyl-[acyl-carrier protein] <=> 3-Oxotetradecanoyl-[acp]. Dodecanoyl-[acyl-carrier protein] + Malonyl-[acyl-carrier protein] <=> 3-Oxotetradecanoyl-[acp] + CO2 + Acyl-carrier protein (R04726, EC 2.3.1.179, 2.3.1.85). Catalysed by fatty acid synthase, animal type: fasn; 3-oxoacyl-[acyl-carrier-protein] synthase II: oxsm.
(22) 3-Oxotetradecanoyl-[acp] <=> (3R)-3-Hydroxytetradecanoyl-[acyl-carrier protein]. (3R)-3-Hydroxytetradecanoyl-[acyl-carrier protein] + NADP+ <=> 3-Oxotetradecanoyl-[acp] + NADPH + H+ (R04566, EC 2.3.1.85, 1.1.1.-). Catalysed by fatty acid synthase, animal type: fasn; carbonyl reductase 4 / 3-oxoacyl-[acyl-carrier protein] reductase beta subunit: cbr4.
(23) (3R)-3-Hydroxytetradecanoyl-[acyl-carrier protein] <=> trans-Tetradec-2-enoyl-[acp]. (3R)-3-Hydroxytetradecanoyl-[acyl-carrier protein] <=> trans-Tetradec-2-enoyl-[acp] + H2O (R04568, EC 2.3.1.85, 4.2.1.-). Catalysed by fatty acid synthase, animal type: fasn; 3-hydroxyacyl-thioester dehydratase, animal type: 127153159.
(24) trans-Tetradec-2-enoyl-[acp] <=> Tetradecanoyl-[acp]. Tetradecanoyl-[acp] + NADP+ <=> trans-Tetradec-2-enoyl-[acp] + NADPH + H+ (R04967, EC 2.3.1.85, 1.3.1.-). Catalysed by fatty acid synthase, animal type: fasn; mitochondrial enoyl-[acyl-carrier protein] reductase / trans-2-enoyl-CoA reductase: mecr, 127182907.
(25) Tetradecanoyl-[acp] + Malonyl-[acyl-carrier protein] <=> 3-Oxohexadecanoyl-[acp]. Tetradecanoyl-[acp] + Malonyl-[acyl-carrier protein] <=> 3-Oxohexadecanoyl-[acp] + CO2 + Acyl-carrier protein (R04968, EC 2.3.1.179, 2.3.1.85). Catalysed by fatty acid synthase, animal type: fasn; 3-oxoacyl-[acyl-carrier-protein] synthase II: oxsm.
(26) 3-Oxohexadecanoyl-[acp] <=> (3R)-3-Hydroxypalmitoyl-[acyl-carrier protein]. (3R)-3-Hydroxypalmitoyl-[acyl-carrier protein] + NADP+ <=> 3-Oxohexadecanoyl-[acp] + NADPH + H+ (R04543, EC 2.3.1.85, 1.1.1.-). Catalysed by fatty acid synthase, animal type: fasn; carbonyl reductase 4 / 3-oxoacyl-[acyl-carrier protein] reductase beta subunit: cbr4.
(27) (3R)-3-Hydroxypalmitoyl-[acyl-carrier protein] <=> trans-Hexadec-2-enoyl-[acp]. (3R)-3-Hydroxypalmitoyl-[acyl-carrier protein] <=> trans-Hexadec-2-enoyl-[acp] + H2O (R04544, EC 2.3.1.85, 4.2.1.-). Catalysed by fatty acid synthase, animal type: fasn; 3-hydroxyacyl-thioester dehydratase, animal type: 127153159.
(28) trans-Hexadec-2-enoyl-[acp] <=> Hexadecanoyl-[acp]. Hexadecanoyl-[acp] + NADP+ <=> trans-Hexadec-2-enoyl-[acp] + NADPH + H+ (R04970, EC 2.3.1.85, 1.3.1.-). Catalysed by fatty acid synthase, animal type: fasn; mitochondrial enoyl-[acyl-carrier protein] reductase / trans-2-enoyl-CoA reductase: mecr, 127182907.

beta-Oxidation (module M00087, complete in this genome):
(1) Palmitoyl-CoA <=> trans-Hexadec-2-enoyl-CoA. Palmitoyl-CoA + FAD <=> trans-Hexadec-2-enoyl-CoA + FADH2 (R01279, EC 1.3.3.6, 1.3.8.7, 1.3.8.8, 1.3.8.9). Catalysed by acyl-CoA oxidase: acox1 (127166669), acox3 (127168520); acyl-CoA dehydrogenase: acadm (127154277); long-chain-acyl-CoA dehydrogenase: acadl (127181183); very long chain acyl-CoA dehydrogenase: acadvl (127167632).
(2) trans-Hexadec-2-enoyl-CoA <=> (S)-3-Hydroxyhexadecanoyl-CoA. (S)-3-Hydroxyhexadecanoyl-CoA <=> trans-Hexadec-2-enoyl-CoA + H2O (R04738, EC 4.2.1.17). Catalysed by enoyl-CoA hydratase: echs1 (127175633); enoyl-CoA hydratase / 3-hydroxyacyl-CoA dehydrogenase / 3,2-trans-enoyl-CoA isomerase: ehhadh (127171390); enoyl-CoA hydratase / long-chain 3-hydroxyacyl-CoA dehydrogenase: hadhab (127179432), hadhaa (127182941).
(3) (S)-3-Hydroxyhexadecanoyl-CoA <=> 3-Oxopalmitoyl-CoA. (S)-3-Hydroxyhexadecanoyl-CoA + NAD+ <=> 3-Oxopalmitoyl-CoA + NADH + H+ (R04737, EC 1.1.1.211, 1.1.1.35). Catalysed by 3-hydroxyacyl-CoA dehydrogenase: hadh (127171473); enoyl-CoA hydratase / 3-hydroxyacyl-CoA dehydrogenase / 3,2-trans-enoyl-CoA isomerase: ehhadh; enoyl-CoA hydratase / long-chain 3-hydroxyacyl-CoA dehydrogenase: hadhab, hadhaa.
(4) 3-Oxopalmitoyl-CoA <=> Tetradecanoyl-CoA + Acetyl-CoA. Tetradecanoyl-CoA + Acetyl-CoA <=> CoA + 3-Oxopalmitoyl-CoA (R03991, EC 2.3.1.16). Catalysed by acetyl-CoA acyltransferase 2: acaa2 (127170258); acetyl-CoA acyltransferase: hadhb (127182946); acetyl-CoA acyltransferase 1: acaa1 (127155447).
(5) Tetradecanoyl-CoA <=> trans-Tetradec-2-enoyl-CoA. Tetradecanoyl-CoA + FAD <=> trans-Tetradec-2-enoyl-CoA + FADH2 (R03990, EC 1.3.3.6, 1.3.8.7, 1.3.8.8, 1.3.8.9). Catalysed by acyl-CoA oxidase: acox1, acox3; acyl-CoA dehydrogenase: acadm; long-chain-acyl-CoA dehydrogenase: acadl; very long chain acyl-CoA dehydrogenase: acadvl.
(6) trans-Tetradec-2-enoyl-CoA <=> (S)-3-Hydroxytetradecanoyl-CoA. (S)-3-Hydroxytetradecanoyl-CoA <=> trans-Tetradec-2-enoyl-CoA + H2O (R04740, EC 4.2.1.17). Catalysed by enoyl-CoA hydratase: echs1; enoyl-CoA hydratase / 3-hydroxyacyl-CoA dehydrogenase / 3,2-trans-enoyl-CoA isomerase: ehhadh; enoyl-CoA hydratase / long-chain 3-hydroxyacyl-CoA dehydrogenase: hadhab, hadhaa.
(7) (S)-3-Hydroxytetradecanoyl-CoA <=> 3-Oxotetradecanoyl-CoA. (S)-3-Hydroxytetradecanoyl-CoA + NAD+ <=> 3-Oxotetradecanoyl-CoA + NADH (R04739, EC 1.1.1.211, 1.1.1.35). Catalysed by 3-hydroxyacyl-CoA dehydrogenase: hadh; enoyl-CoA hydratase / 3-hydroxyacyl-CoA dehydrogenase / 3,2-trans-enoyl-CoA isomerase: ehhadh; enoyl-CoA hydratase / long-chain 3-hydroxyacyl-CoA dehydrogenase: hadhab, hadhaa.
(8) 3-Oxotetradecanoyl-CoA <=> Lauroyl-CoA + Acetyl-CoA. Lauroyl-CoA + Acetyl-CoA <=> CoA + 3-Oxotetradecanoyl-CoA (R03858, EC 2.3.1.16). Catalysed by acetyl-CoA acyltransferase 2: acaa2; acetyl-CoA acyltransferase: hadhb; acetyl-CoA acyltransferase 1: acaa1.
(9) Lauroyl-CoA <=> 2-trans-Dodecenoyl-CoA. Lauroyl-CoA + FAD <=> 2-trans-Dodecenoyl-CoA + FADH2 (R03857, EC 1.3.3.6, 1.3.8.7, 1.3.8.8). Catalysed by acyl-CoA oxidase: acox1, acox3; acyl-CoA dehydrogenase: acadm; long-chain-acyl-CoA dehydrogenase: acadl.
(10) 2-trans-Dodecenoyl-CoA <=> (S)-3-Hydroxydodecanoyl-CoA. (S)-3-Hydroxydodecanoyl-CoA <=> 2-trans-Dodecenoyl-CoA + H2O (R04170, EC 4.2.1.17). Catalysed by enoyl-CoA hydratase: echs1; enoyl-CoA hydratase / 3-hydroxyacyl-CoA dehydrogenase / 3,2-trans-enoyl-CoA isomerase: ehhadh; enoyl-CoA hydratase / long-chain 3-hydroxyacyl-CoA dehydrogenase: hadhab, hadhaa.
(11) (S)-3-Hydroxydodecanoyl-CoA <=> 3-Oxododecanoyl-CoA. (S)-3-Hydroxydodecanoyl-CoA + NAD+ <=> 3-Oxododecanoyl-CoA + NADH + H+ (R04741, EC 1.1.1.211, 1.1.1.35). Catalysed by 3-hydroxyacyl-CoA dehydrogenase: hadh; enoyl-CoA hydratase / 3-hydroxyacyl-CoA dehydrogenase / 3,2-trans-enoyl-CoA isomerase: ehhadh; enoyl-CoA hydratase / long-chain 3-hydroxyacyl-CoA dehydrogenase: hadhab, hadhaa.
(12) 3-Oxododecanoyl-CoA <=> Decanoyl-CoA + Acetyl-CoA. Decanoyl-CoA + Acetyl-CoA <=> CoA + 3-Oxododecanoyl-CoA (R04742, EC 2.3.1.16). Catalysed by acetyl-CoA acyltransferase 2: acaa2; acetyl-CoA acyltransferase: hadhb; acetyl-CoA acyltransferase 1: acaa1.
(13) Decanoyl-CoA <=> trans-Dec-2-enoyl-CoA. Decanoyl-CoA + FAD <=> trans-Dec-2-enoyl-CoA + FADH2 (R04754, EC 1.3.3.6, 1.3.8.7, 1.3.8.8). Catalysed by acyl-CoA oxidase: acox1, acox3; acyl-CoA dehydrogenase: acadm; long-chain-acyl-CoA dehydrogenase: acadl.
(14) trans-Dec-2-enoyl-CoA <=> (S)-Hydroxydecanoyl-CoA. (S)-Hydroxydecanoyl-CoA <=> trans-Dec-2-enoyl-CoA + H2O (R04744, EC 4.2.1.17). Catalysed by enoyl-CoA hydratase: echs1; enoyl-CoA hydratase / 3-hydroxyacyl-CoA dehydrogenase / 3,2-trans-enoyl-CoA isomerase: ehhadh; enoyl-CoA hydratase / long-chain 3-hydroxyacyl-CoA dehydrogenase: hadhab, hadhaa.
(15) (S)-Hydroxydecanoyl-CoA <=> 3-Oxodecanoyl-CoA. (S)-Hydroxydecanoyl-CoA + NAD+ <=> 3-Oxodecanoyl-CoA + NADH + H+ (R04743, EC 1.1.1.211, 1.1.1.35). Catalysed by 3-hydroxyacyl-CoA dehydrogenase: hadh; enoyl-CoA hydratase / 3-hydroxyacyl-CoA dehydrogenase / 3,2-trans-enoyl-CoA isomerase: ehhadh; enoyl-CoA hydratase / long-chain 3-hydroxyacyl-CoA dehydrogenase: hadhab, hadhaa.
(16) 3-Oxodecanoyl-CoA <=> Octanoyl-CoA + Acetyl-CoA. Octanoyl-CoA + Acetyl-CoA <=> CoA + 3-Oxodecanoyl-CoA (R03778, EC 2.3.1.16). Catalysed by acetyl-CoA acyltransferase 2: acaa2; acetyl-CoA acyltransferase: hadhb; acetyl-CoA acyltransferase 1: acaa1.
(17) Octanoyl-CoA <=> trans-Oct-2-enoyl-CoA. Octanoyl-CoA + FAD <=> trans-Oct-2-enoyl-CoA + FADH2 (R03777, EC 1.3.3.6, 1.3.8.7, 1.3.8.8). Catalysed by acyl-CoA oxidase: acox1, acox3; acyl-CoA dehydrogenase: acadm; long-chain-acyl-CoA dehydrogenase: acadl.
(18) trans-Oct-2-enoyl-CoA <=> (S)-3-Hydroxyoctanoyl-CoA. (S)-3-Hydroxyoctanoyl-CoA <=> trans-Oct-2-enoyl-CoA + H2O (R04746, EC 4.2.1.17). Catalysed by enoyl-CoA hydratase: echs1; enoyl-CoA hydratase / 3-hydroxyacyl-CoA dehydrogenase / 3,2-trans-enoyl-CoA isomerase: ehhadh; enoyl-CoA hydratase / long-chain 3-hydroxyacyl-CoA dehydrogenase: hadhab, hadhaa.
(19) (S)-3-Hydroxyoctanoyl-CoA <=> 3-Oxooctanoyl-CoA. (S)-3-Hydroxyoctanoyl-CoA + NAD+ <=> 3-Oxooctanoyl-CoA + NADH + H+ (R04745, EC 1.1.1.211, 1.1.1.35). Catalysed by 3-hydroxyacyl-CoA dehydrogenase: hadh; enoyl-CoA hydratase / 3-hydroxyacyl-CoA dehydrogenase / 3,2-trans-enoyl-CoA isomerase: ehhadh; enoyl-CoA hydratase / long-chain 3-hydroxyacyl-CoA dehydrogenase: hadhab, hadhaa.
(20) 3-Oxooctanoyl-CoA <=> Hexanoyl-CoA + Acetyl-CoA. Hexanoyl-CoA + Acetyl-CoA <=> CoA + 3-Oxooctanoyl-CoA (R04747, EC 2.3.1.16). Catalysed by acetyl-CoA acyltransferase 2: acaa2; acetyl-CoA acyltransferase: hadhb; acetyl-CoA acyltransferase 1: acaa1.
(21) Hexanoyl-CoA <=> trans-Hex-2-enoyl-CoA. Hexanoyl-CoA + FAD <=> trans-Hex-2-enoyl-CoA + FADH2 (R04751, EC 1.3.3.6, 1.3.8.1, 1.3.8.5, 1.3.8.7, 1.3.8.8). Catalysed by acyl-CoA oxidase: acox1, acox3; butyryl-CoA dehydrogenase: acads (127171541); acyl-CoA dehydrogenase: acadm; long-chain-acyl-CoA dehydrogenase: acadl; short-chain 2-methylacyl-CoA dehydrogenase: acadsb (127174487).
(22) trans-Hex-2-enoyl-CoA <=> (S)-Hydroxyhexanoyl-CoA. (S)-Hydroxyhexanoyl-CoA <=> trans-Hex-2-enoyl-CoA + H2O (R04749, EC 4.2.1.17). Catalysed by enoyl-CoA hydratase: echs1; enoyl-CoA hydratase / 3-hydroxyacyl-CoA dehydrogenase / 3,2-trans-enoyl-CoA isomerase: ehhadh; enoyl-CoA hydratase / long-chain 3-hydroxyacyl-CoA dehydrogenase: hadhab, hadhaa.
(23) (S)-Hydroxyhexanoyl-CoA <=> 3-Oxohexanoyl-CoA. (S)-Hydroxyhexanoyl-CoA + NAD+ <=> 3-Oxohexanoyl-CoA + NADH + H+ (R04748, EC 1.1.1.211, 1.1.1.35). Catalysed by 3-hydroxyacyl-CoA dehydrogenase: hadh; enoyl-CoA hydratase / 3-hydroxyacyl-CoA dehydrogenase / 3,2-trans-enoyl-CoA isomerase: ehhadh; enoyl-CoA hydratase / long-chain 3-hydroxyacyl-CoA dehydrogenase: hadhab, hadhaa.
(24) 3-Oxohexanoyl-CoA <=> Butanoyl-CoA + Acetyl-CoA. Acetyl-CoA + Butanoyl-CoA <=> CoA + 3-Oxohexanoyl-CoA (R01177, EC 2.3.1.16, 2.3.1.9). Catalysed by acetyl-CoA C-acetyltransferase: acat1 (127172456), acat2 (127183449); acetyl-CoA acyltransferase 2: acaa2; acetyl-CoA acyltransferase: hadhb; acetyl-CoA acyltransferase 1: acaa1.
(25) Butanoyl-CoA <=> Crotonoyl-CoA. Butanoyl-CoA + FAD <=> FADH2 + Crotonoyl-CoA (R01175, EC 1.3.3.6, 1.3.8.1, 1.3.8.7). Catalysed by acyl-CoA oxidase: acox1, acox3; butyryl-CoA dehydrogenase: acads; acyl-CoA dehydrogenase: acadm; short-chain 2-methylacyl-CoA dehydrogenase: acadsb.
(26) Crotonoyl-CoA <=> (S)-3-Hydroxybutanoyl-CoA. (S)-3-Hydroxybutanoyl-CoA <=> Crotonoyl-CoA + H2O (R03026, EC 4.2.1.17). Catalysed by enoyl-CoA hydratase: echs1; enoyl-CoA hydratase / 3-hydroxyacyl-CoA dehydrogenase / 3,2-trans-enoyl-CoA isomerase: ehhadh; enoyl-CoA hydratase / long-chain 3-hydroxyacyl-CoA dehydrogenase: hadhab, hadhaa.
(27) (S)-3-Hydroxybutanoyl-CoA <=> Acetoacetyl-CoA. (S)-3-Hydroxybutanoyl-CoA + NAD+ <=> Acetoacetyl-CoA + NADH + H+ (R01975, EC 1.1.1.35). Catalysed by 3-hydroxyacyl-CoA dehydrogenase: hadh; enoyl-CoA hydratase / 3-hydroxyacyl-CoA dehydrogenase / 3,2-trans-enoyl-CoA isomerase: ehhadh.
(28) Acetoacetyl-CoA <=> Acetyl-CoA. 2 Acetyl-CoA <=> CoA + Acetoacetyl-CoA (R00238, EC 2.3.1.16, 2.3.1.9). Catalysed by acetyl-CoA C-acetyltransferase: acat1, acat2; acetyl-CoA acyltransferase 2: acaa2; acetyl-CoA acyltransferase: hadhb; acetyl-CoA acyltransferase 1: acaa1.

Fatty acid elongation in mitochondria (module M00085, complete in this genome):
(1) Acyl-CoA + Acetyl-CoA => 3-Oxoacyl-CoA. Acyl-CoA + Acetyl-CoA <=> CoA + 3-Oxoacyl-CoA (R00391, EC 2.3.1.16). Catalysed by acetyl-CoA acyltransferase 2: acaa2; acetyl-CoA acyltransferase: hadhb.
(2) 3-Oxoacyl-CoA => (3S)-3-Hydroxyacyl-CoA. (3S)-3-Hydroxyacyl-CoA + NAD+ <=> 3-Oxoacyl-CoA + NADH + H+ (R01778, EC 1.1.1.211, 1.1.1.35). Catalysed by 3-hydroxyacyl-CoA dehydrogenase: hadh; enoyl-CoA hydratase / long-chain 3-hydroxyacyl-CoA dehydrogenase: hadhab, hadhaa.
(3) (3S)-3-Hydroxyacyl-CoA => trans-2,3-Dehydroacyl-CoA. (3S)-3-Hydroxyacyl-CoA <=> trans-2,3-Dehydroacyl-CoA + H2O (R02685, EC 4.2.1.17). Catalysed by enoyl-CoA hydratase: echs1; enoyl-CoA hydratase / long-chain 3-hydroxyacyl-CoA dehydrogenase: hadhab, hadhaa.
(4) trans-2,3-Dehydroacyl-CoA => Acyl-CoA. Acyl-CoA + NADP+ <=> trans-2,3-Dehydroacyl-CoA + NADPH + H+ (R07162, EC 1.3.1.38). Catalysed by mitochondrial enoyl-[acyl-carrier protein] reductase / trans-2-enoyl-CoA reductase: mecr, 127182907.
(5) From the substrate of step 1: Butanoyl-CoA + Acetyl-CoA <=> 3-Oxohexanoyl-CoA. Reaction R01177 (acat1, acat2, acaa2, hadhb, acaa1), as in step 24 of module M00087.
(6) 3-Oxohexanoyl-CoA <=> (S)-Hydroxyhexanoyl-CoA. Reaction R04748 (hadh, ehhadh, hadhab, hadhaa), as in step 23 of module M00087.
(7) (S)-Hydroxyhexanoyl-CoA <=> trans-Hex-2-enoyl-CoA. Reaction R04749 (echs1, ehhadh, hadhab, hadhaa), as in step 22 of module M00087.
(8) trans-Hex-2-enoyl-CoA <=> Hexanoyl-CoA. trans-Hex-2-enoyl-CoA + NADPH + H+ <=> Hexanoyl-CoA + NADP+ (R06985, EC 1.3.1.38). Catalysed by mitochondrial enoyl-[acyl-carrier protein] reductase / trans-2-enoyl-CoA reductase: mecr, 127182907.
(9) Hexanoyl-CoA + Acetyl-CoA <=> 3-Oxooctanoyl-CoA. Reaction R04747 (acaa2, hadhb, acaa1), as in step 20 of module M00087.
(10) 3-Oxooctanoyl-CoA <=> (S)-3-Hydroxyoctanoyl-CoA. Reaction R04745 (hadh, ehhadh, hadhab, hadhaa), as in step 19 of module M00087.
(11) (S)-3-Hydroxyoctanoyl-CoA <=> trans-Oct-2-enoyl-CoA. Reaction R04746 (echs1, ehhadh, hadhab, hadhaa), as in step 18 of module M00087.
(12) trans-Oct-2-enoyl-CoA <=> Octanoyl-CoA. Octanoyl-CoA + NADP+ <=> trans-Oct-2-enoyl-CoA + NADPH + H+ (R03776, EC 1.3.1.38). Catalysed by mitochondrial enoyl-[acyl-carrier protein] reductase / trans-2-enoyl-CoA reductase: mecr, 127182907.
(13) Octanoyl-CoA + Acetyl-CoA <=> 3-Oxodecanoyl-CoA. Reaction R03778 (acaa2, hadhb, acaa1), as in step 16 of module M00087.
(14) 3-Oxodecanoyl-CoA <=> (S)-Hydroxydecanoyl-CoA. Reaction R04743 (hadh, ehhadh, hadhab, hadhaa), as in step 15 of module M00087.
(15) (S)-Hydroxydecanoyl-CoA <=> trans-Dec-2-enoyl-CoA. Reaction R04744 (echs1, ehhadh, hadhab, hadhaa), as in step 14 of module M00087.
(16) trans-Dec-2-enoyl-CoA <=> Decanoyl-CoA. Decanoyl-CoA + NADP+ <=> trans-Dec-2-enoyl-CoA + NADPH + H+ (R04753, EC 1.3.1.38). Catalysed by mitochondrial enoyl-[acyl-carrier protein] reductase / trans-2-enoyl-CoA reductase: mecr, 127182907.
(17) Decanoyl-CoA + Acetyl-CoA <=> 3-Oxododecanoyl-CoA. Reaction R04742 (acaa2, hadhb, acaa1), as in step 12 of module M00087.
(18) 3-Oxododecanoyl-CoA <=> (S)-3-Hydroxydodecanoyl-CoA. Reaction R04741 (hadh, ehhadh, hadhab, hadhaa), as in step 11 of module M00087.
(19) (S)-3-Hydroxydodecanoyl-CoA <=> 2-trans-Dodecenoyl-CoA. Reaction R04170 (echs1, ehhadh, hadhab, hadhaa), as in step 10 of module M00087.
(20) 2-trans-Dodecenoyl-CoA <=> Lauroyl-CoA. Lauroyl-CoA + NADP+ <=> 2-trans-Dodecenoyl-CoA + NADPH + H+ (R03856, EC 1.3.1.38). Catalysed by mitochondrial enoyl-[acyl-carrier protein] reductase / trans-2-enoyl-CoA reductase: mecr, 127182907.
(21) Lauroyl-CoA + Acetyl-CoA <=> 3-Oxotetradecanoyl-CoA. Reaction R03858 (acaa2, hadhb, acaa1), as in step 8 of module M00087.
(22) 3-Oxotetradecanoyl-CoA <=> (S)-3-Hydroxytetradecanoyl-CoA. Reaction R04739 (hadh, ehhadh, hadhab, hadhaa), as in step 7 of module M00087.
(23) (S)-3-Hydroxytetradecanoyl-CoA <=> trans-Tetradec-2-enoyl-CoA. Reaction R04740 (echs1, ehhadh, hadhab, hadhaa), as in step 6 of module M00087.
(24) trans-Tetradec-2-enoyl-CoA <=> Tetradecanoyl-CoA. Tetradecanoyl-CoA + NADP+ <=> trans-Tetradec-2-enoyl-CoA + NADPH + H+ (R03989, EC 1.3.1.38). Catalysed by mitochondrial enoyl-[acyl-carrier protein] reductase / trans-2-enoyl-CoA reductase: mecr, 127182907.
(25) Tetradecanoyl-CoA + Acetyl-CoA <=> 3-Oxopalmitoyl-CoA. Reaction R03991 (acaa2, hadhb, acaa1), as in step 4 of module M00087.
(26) 3-Oxopalmitoyl-CoA <=> (S)-3-Hydroxyhexadecanoyl-CoA. Reaction R04737 (hadh, ehhadh, hadhab, hadhaa), as in step 3 of module M00087.
(27) (S)-3-Hydroxyhexadecanoyl-CoA <=> trans-Hexadec-2-enoyl-CoA. Reaction R04738 (echs1, ehhadh, hadhab, hadhaa), as in step 2 of module M00087.
(28) trans-Hexadec-2-enoyl-CoA <=> Palmitoyl-CoA. Palmitoyl-CoA + NADP+ <=> trans-Hexadec-2-enoyl-CoA + NADPH + H+ (R01278, EC 1.3.1.38). Catalysed by mitochondrial enoyl-[acyl-carrier protein] reductase / trans-2-enoyl-CoA reductase: mecr, 127182907.

Cholesterol biosynthesis, FPP => cholesterol (module M00101, complete in this genome):
(1) trans,trans-Farnesyl diphosphate <=> Presqualene diphosphate. 2 trans,trans-Farnesyl diphosphate <=> Diphosphate + Presqualene diphosphate (R00702, EC 2.5.1.21). Catalysed by farnesyl-diphosphate farnesyltransferase: fdft1 (127183372).
(2) Presqualene diphosphate <=> Squalene. Presqualene diphosphate + NADPH + H+ <=> Diphosphate + Squalene + NADP+ (R02872, EC 2.5.1.21). Catalysed by farnesyl-diphosphate farnesyltransferase: fdft1.
(3) Squalene <=> (S)-2,3-Epoxysqualene. Squalene + Oxygen + [Reduced NADPH---hemoprotein reductase] <=> (S)-2,3-Epoxysqualene + [Oxidized NADPH---hemoprotein reductase] + H2O (R02874, EC 1.14.14.17). Catalysed by squalene monooxygenase: sqlea (127178878), sqleb (127181547).
(4) (S)-2,3-Epoxysqualene <=> Lanosterol (R03199, EC 5.4.99.7). Catalysed by lanosterol synthase: lss (127171349).
(5) Lanosterol <=> 4,4-Dimethyl-5alpha-cholesta-8,14,24-trien-3beta-ol. Lanosterol + 3 [Reduced NADPH---hemoprotein reductase] + 3 Oxygen <=> 4,4-Dimethyl-5alpha-cholesta-8,14,24-trien-3beta-ol + Formate + 3 [Oxidized NADPH---hemoprotein reductase] + 4 H2O (R05640, EC 1.14.14.154). Catalysed by sterol 14alpha-demethylase: cyp51a1 (127182327).
(6) 4,4-Dimethyl-5alpha-cholesta-8,14,24-trien-3beta-ol <=> 14-Demethyllanosterol. 14-Demethyllanosterol + NADP+ <=> 4,4-Dimethyl-5alpha-cholesta-8,14,24-trien-3beta-ol + NADPH + H+ (R05639, EC 1.3.1.70). Catalysed by Delta14-sterol reductase: tm7sf2 (127171816); Delta14-sterol reductase (lamin-B receptor): lbr (127183291).
(7) 14-Demethyllanosterol <=> 4alpha-Methylzymosterol-4-carboxylate. 14-Demethyllanosterol + 6 Ferrocytochrome b5 + 3 Oxygen + 6 H+ <=> 4alpha-Methylzymosterol-4-carboxylate + 6 Ferricytochrome b5 + 4 H2O (R07509, EC 1.14.18.9). Catalysed by methylsterol monooxygenase: msmo1 (127168236).
(8) 4alpha-Methylzymosterol-4-carboxylate <=> 3-Keto-4-methylzymosterol. 4alpha-Methylzymosterol-4-carboxylate + NADP+ <=> 3-Keto-4-methylzymosterol + NADPH + H+ + CO2 (R07494, EC 1.1.1.170). Catalysed by sterol-4alpha-carboxylate 3-dehydrogenase (decarboxylating): nsdhl (127176037).
(9) 3-Keto-4-methylzymosterol <=> 4alpha-Methylzymosterol. 3-Keto-4-methylzymosterol + NADPH + H+ <=> 4alpha-Methylzymosterol + NADP+ (R07495, EC 1.1.1.270). Catalysed by 17beta-estradiol 17-dehydrogenase / 3beta-hydroxysteroid 3-dehydrogenase: hsd17b7 (127167393).
(10) 4alpha-Methylzymosterol <=> 4alpha-Carboxy-5alpha-cholesta-8,24-dien-3beta-ol. 4alpha-Methylzymosterol + 6 Ferrocytochrome b5 + 3 Oxygen + 6 H+ <=> 4alpha-Carboxy-5alpha-cholesta-8,24-dien-3beta-ol + 6 Ferricytochrome b5 + 4 H2O (R12403, EC 1.14.18.9). Catalysed by methylsterol monooxygenase: msmo1.
(11) 4alpha-Carboxy-5alpha-cholesta-8,24-dien-3beta-ol <=> Zymosterone. 4alpha-Carboxy-5alpha-cholesta-8,24-dien-3beta-ol + NADP+ <=> Zymosterone + NADPH + H+ + CO2 (R12404, EC 1.1.1.170). Catalysed by sterol-4alpha-carboxylate 3-dehydrogenase (decarboxylating): nsdhl.
(12) Zymosterone <=> Zymosterol. Zymosterone + NADPH + H+ <=> Zymosterol + NADP+ (R12405, EC 1.1.1.270). Catalysed by 17beta-estradiol 17-dehydrogenase / 3beta-hydroxysteroid 3-dehydrogenase: hsd17b7.
(13) Zymosterol <=> 5alpha-Cholest-8-en-3beta-ol. Zymosterol + NADPH + H+ <=> 5alpha-Cholest-8-en-3beta-ol + NADP+ (R07498, EC 1.3.1.72). Catalysed by Delta24-sterol reductase: dhcr24 (127183223).
(14) 5alpha-Cholest-8-en-3beta-ol <=> Lathosterol. Lathosterol <=> 5alpha-Cholest-8-en-3beta-ol (R03353, EC 5.3.3.5). Catalysed by cholestenol Delta-isomerase: ebp (127154343).
(15) Lathosterol <=> 7-Dehydrocholesterol. Lathosterol + 2 Ferrocytochrome b5 + Oxygen + 2 H+ <=> 7-Dehydrocholesterol + 2 Ferricytochrome b5 + 2 H2O (R07215, EC 1.14.19.20). Catalysed by Delta7-sterol 5-desaturase: sc5d (127152976).
(16) 7-Dehydrocholesterol <=> Cholesterol. Cholesterol + NAD+ <=> 7-Dehydrocholesterol + NADH + H+ (R01451, EC 1.3.1.21). Catalysed by 7-dehydrocholesterol reductase: dhcr7 (127168962). Alternatively: Cholesterol + NADP+ <=> 7-Dehydrocholesterol + NADPH + H+ (R01456, EC 1.3.1.21). Catalysed by 7-dehydrocholesterol reductase: dhcr7.

N-glycan precursor biosynthesis (module M00055, complete in this genome):
(1) Dolichyl phosphate <=> N-Acetyl-D-glucosaminyldiphosphodolichol. UDP-N-acetyl-alpha-D-glucosamine + Dolichyl phosphate <=> UMP + N-Acetyl-D-glucosaminyldiphosphodolichol (R05969, EC 2.7.8.15). Catalysed by UDP-N-acetylglucosamine--dolichyl-phosphate N-acetylglucosaminephosphotransferase: dpagt1 (127166193).
(2) N-Acetyl-D-glucosaminyldiphosphodolichol <=> N,N'-Chitobiosyldiphosphodolichol. UDP-N-acetyl-D-glucosamine + N-Acetyl-D-glucosaminyldiphosphodolichol <=> UDP + N,N'-Chitobiosyldiphosphodolichol (R05970, EC 2.4.1.141). Catalysed by beta-1,4-N-acetylglucosaminyltransferase: alg13 (127151949), zgc:92907 (127176611); beta-1,4-N-acetylglucosaminyltransferase: alg14 (127155440).
(3) N,N'-Chitobiosyldiphosphodolichol <=> (GlcNAc)2 (Man)1 (PP-Dol)1. GDP-D-mannose + N,N'-Chitobiosyldiphosphodolichol <=> GDP + G00003 (R05972, EC 2.4.1.142). Catalysed by beta-1,4-mannosyltransferase: alg1 (127163481).
(4) (GlcNAc)2 (Man)1 (PP-Dol)1 <=> (GlcNAc)2 (Man)2 (PP-Dol)1. GDP-D-mannose + G00003 <=> GDP + G00004 (R05973, EC 2.4.1.132). Catalysed by alpha-1,3/alpha-1,6-mannosyltransferase: alg2 (127178767).
(5) (GlcNAc)2 (Man)2 (PP-Dol)1 <=> (GlcNAc)2 (Man)3 (PP-Dol)1. GDP-D-mannose + G00004 <=> GDP + G00005 (R06238, EC 2.4.1.257). Catalysed by alpha-1,3/alpha-1,6-mannosyltransferase: alg2.
(6) (GlcNAc)2 (Man)3 (PP-Dol)1 <=> (GlcNAc)2 (Man)4 (PP-Dol)1. G00005 + GDP-D-mannose <=> G10526 + GDP (R06127, EC 2.4.1.131). Catalysed by alpha-1,2-mannosyltransferase: alg11 (127171889).
(7) (GlcNAc)2 (Man)4 (PP-Dol)1 <=> (GlcNAc)2 (Man)5 (PP-Dol)1. G10526 + GDP-D-mannose <=> G00006 + GDP (R06128, EC 2.4.1.131). Catalysed by alpha-1,2-mannosyltransferase: alg11.
(8) (GlcNAc)2 (Man)5 (PP-Dol)1 <=> (GlcNAc)2 (Man)6 (PP-Dol)1. Dolichyl phosphate D-mannose + G00006 <=> Dolichyl phosphate + G10595 (R06258, EC 2.4.1.258). Catalysed by alpha-1,3-mannosyltransferase: alg3 (127177210).
(9) (GlcNAc)2 (Man)6 (PP-Dol)1 <=> (GlcNAc)2 (Man)7 (PP-Dol)1. Dolichyl phosphate D-mannose + G10595 <=> Dolichyl phosphate + G10596 (R06259, EC 2.4.1.259). Catalysed by alpha-1,2-mannosyltransferase: alg9 (127165942).
